Reactions with no subsystem in Staphylococcus aureus subsp aureus IS 111
Subsystem of AGORA2 Staphylococcus aureus subsp aureus IS 111, a genome-scale metabolic model of Staphylococcus aureus subsp aureus IS 111, version 2.01. It holds 15 reactions and 21 genes.

1. ATP synthase (four protons for one ATP) (ATPS4), EC 3.6.3.14
   ADP [cytosol] + 4 H+ [extracellular space] + phosphate [cytosol] → ATP [cytosol] + H2O [cytosol] + 3 H+ [cytosol]
   Genes: IS111_RS08695 and IS111_RS08700 and unknown gene and IS111_RS08705 and unknown genes and IS111_RS08715 and IS111_RS08710

2. cytochrome oxidase bd (ubiquinol-8: 2 protons) (CYTBD), EC 1.10.3.14
   2 H+ [cytosol] + 0.5 O2 [cytosol] + Ubiquinol-8 [cytosol] → H2O [cytosol] + 2 H+ [extracellular space] + Ubiquinone-8 [cytosol]
   Genes: 904782.3.2386.peg or 904782.3.2387_19.peg

3. hydrogenase (ubiquinone-8: 2 protons) (HYD1), EC 1.12.99.6
   Hydrogen [cytosol] + 2 H+ [cytosol] + Ubiquinone-8 [cytosol] → 2 H+ [extracellular space] + Ubiquinol-8 [cytosol]
   Genes: unknown genes and IS111_RS16785 and unknown genes

4. NADH dehydrogenase (ubiquinone-8 ) (NADH5), EC 1.6.5.3
   H+ + NADH + Ubiquinone-8 → NAD+ + Ubiquinol-8  (cytosol)
   Genes: (IS111_RS07685 or IS111_RS10750) or IS111_RS12055

5. Nitrate reductase (Ubiquinol-8) (NO3R1), EC 1.7.99.4
   2 H+ [cytosol] + Nitrate [cytosol] + Ubiquinol-8 [cytosol] → H2O [cytosol] + 2 H+ [extracellular space] + Nitrite [cytosol] + Ubiquinone-8 [cytosol]
   Genes: 904782.3.2782_1.peg or 904782.3.2783_2.peg or 904782.3.2784_4.peg or 904782.3.2785_3.peg

6. nitrite Reductase (NADH) (NTRIR2x), EC 1.7.1.15
   5 H+ + 3 NADH + Nitrite → 2 H2O + 3 NAD+ + Ammonium  (cytosol)
   Genes: 904782.3.2778_49.peg or 904782.3.2779_52.peg

7. Nitrite reductase (NADP) (NTRIR2y), EC 1.7.1.4
   5 H+ + 3 NADPH + Nitrite → 2 H2O + 3 NADP+ + Ammonium  (cytosol)
   Genes: 904782.3.2778_49.peg or 904782.3.2779_52.peg

8. Cytochrome oxidase, proton pump (Menaquinol) (CYOmq), EC 1.10.3.12
   4 H+ [cytosol] + Menaquinol 8 [cytosol] + 0.5 O2 [cytosol] → H2O [cytosol] + 4 H+ [extracellular space] + Menaquinone 8 [cytosol]
   Genes: 904782.3.2345_10.peg or 904782.3.2346_9.peg or 904782.3.2347_11.peg or 904782.3.2348_12.peg

9. NADH dehydrogenase (menaquinone-8 & 0 protons) (NADH10), EC 1.6.5.3
   H+ + Menaquinone 8 + NADH → Menaquinol 8 + NAD+  (cytosol)
   Genes: (IS111_RS07685 or IS111_RS10750) or IS111_RS12055

10. cytochrome oxidase bd (menaquinol-8: 2 protons) (CYTBD2), EC 1.10.3.12
   2 H+ [cytosol] + Menaquinol 8 [cytosol] + 0.5 O2 [cytosol] → H2O [cytosol] + 2 H+ [extracellular space] + Menaquinone 8 [cytosol]
   Genes: 904782.3.2386.peg or 904782.3.2387_19.peg

11. bio1
   0.0079397 10-Formyltetrahydrofolate + 0.0079397 2-Demethylmenaquinone 8 + 0.0079397 5-Methyltetrahydrofolate + 0.0079397 acyl carrier protein + 0.0018061 Peptidoglycan polymer (n subunits) + 0.0079397 Adenosylcobalamin + 0.0018061 Anteisoheptadecanoyllipoteichoic acid (n=24), linked, unsubstituted + 0.0018061 Anteisoheptadecanoyllipoteichoic acid (n=24), linked, N-acetyl-D-glucosamine + 0.0018061 Anteisoheptadecanoyllipoteichoic acid (n=24), linked, D-alanine substituted + 0.0018061 Anteisoheptadecanoyllipoteichoic acid (n=24), linked, glucose substituted + 0.26756 L-alanine + 0.0079397 S-Adenosyl-L-methionine + 0.1934 L-arginine + 0.14833 L-asparagine + 0.14833 L-aspartate + 41.2914 ATP + 0.0079397 calcium(2+) + 0.0079397 Chloride + 0.0085871 cardiolipin (tetraoctadecanoyl, n-C18:0) + 0.0085871 cardiolipin (14-methyl-hexadecanoyl, anteiso-C17) + 0.0085871 cardiolipin (15-methyl-hexadecanoyl, iso-C17) + 0.0079397 CoA + 0.0079397 Co2+ + 0.026124 CTP + 0.0079397 Cu2+ + 0.056954 L-cysteine + 0.018089 dATP + 0.0087892 dCTP + 0.0087892 dGTP + DNA replication + 0.018089 dTTP + 0.0079397 FAD + 0.0079397 Fe2+ + 0.0079397 Fe3+ + 0.261 L-glutamine + 0.261 L-glutamate + 0.40933 Glycine + 0.0018061 glycerol teichoic acid (n=45), linked, unsubstituted + 0.0018061 glycerol teichoic acid (n=45), linked, D-ala substituted + 0.0018061 glycerol teichoic acid (n=45), linked, glucose substituted + 0.0079397 Reduced glutathione + 0.042403 GTP + 41.257 H+ + 0.081948 L-histidine + 0.0018061 Isoheptadecanoyllipoteichoic acid (n=24), linked, unsubstituted + 0.0018061 Isoheptadecanoyllipoteichoic acid (n=24), linked, N-acetyl-D-glucosamine + 0.0018061 Isoheptadecanoyllipoteichoic acid (n=24), linked, D-alanine substituted + 0.0018061 Isoheptadecanoyllipoteichoic acid (n=24), linked, glucose substituted + 0.27043 L-isoleucine + 0.0079397 potassium + 0.34746 L-leucine + 0.3237 L-lysine + 0.1135 L-methionine + 0.0079397 magnesium + 0.0079397 Mn2+ + 0.0079397 Menaquinone 8 + 0.0079397 NAD+ + 0.0079397 NADP+ + 0.0085871 phosphatidylethanolamine (dioctadecanoyl, n-C18:0) + 0.0085871 Phosphatidylethanolamine (14-methyl-hexadecanoyl, anteiso-C17) + 0.0085871 Phosphatidylethanolamine (15-methyl-hexadecanoyl, iso-C17) + 0.0085871 Phosphatidylglycerol (dioctadecanoyl, n-C18:0) + 0.0085871 Phosphatidylglycerol (14-methyl-hexadecanoyl, anteiso-C17) + 0.0085871 Phosphatidylglycerol (15-methyl-hexadecanoyl, iso-C17) + 0.17619 L-phenylalanine + 0.0079397 Protoheme + 0.16103 L-proline + Protein biosynthesis + 0.0079397 Putrescine + 0.0079397 Pyridoxal 5-phosphate + 0.0079397 Ubiquinone-8 + 0.0079397 Riboflavin + RNA transcription + 0.21675 L-serine + 0.0079397 Siroheme + 0.0079397 sulfate + 0.0079397 Spermidine + 0.0018061 Stearoyllipoteichoic acid (n=24), linked, unsubstituted + 0.0018061 Stearoyllipoteichoic acid (n=24), linked, N-acetyl-D-glucosamine + 0.0018061 Stearoyllipoteichoic acid (n=24), linked, D-alanine substituted + 0.0018061 Stearoyllipoteichoic acid (n=24), linked, glucose substituted + 0.0018061 minor teichoic acid (acetylgalactosamine glucose phosphate, n=30) + 0.001806 teichuronic acid (GlcA + GalNac, 45 repeating unit) + 0.0079397 5,6,7,8-Tetrahydrofolate + 0.0079397 Thiamine diphosphate + 0.18684 L-threonine + 0.054496 L-tryptophan + 0.11104 L-tyrosine + 0.0018061 Undecaprenyl diphosphate + 0.001806 UDP-D-glucuronate + 0.028225 UTP + 0.30772 L-valine + 0.0079397 Zinc → 0.0072242 Peptidoglycan polymer (n-1 subunits) + 41.257 ADP + 0.0079397 apoprotein + Produced biomass + 0.0079397 Cobinamide + 0.0079397 5,6-Dimethylbenzimidazole + 45.354 H2O + 41.2491 phosphate + 0.1849 Diphosphate  (cytosol)

12. Nitrate reductase (Menaquinol-8) (NO3R2), EC 1.7.99.4
   2 H+ [cytosol] + Menaquinol 8 [cytosol] + Nitrate [cytosol] → H2O [cytosol] + 2 H+ [extracellular space] + Menaquinone 8 [cytosol] + Nitrite [cytosol]
   Genes: 904782.3.2782_1.peg or 904782.3.2783_2.peg or 904782.3.2784_4.peg or 904782.3.2785_3.peg

13. Trimethylamine N-oxide reductase (menaquinol 8) (TMAOR1), EC 1.6.6.9
   H+ + Menaquinol 8 + Trimethylamine N-oxide → H2O + Menaquinone 8 + trimethylamine  (cytosol)

14. NADH dehydrogenase (demethylmenaquinone-8 & 0 protons) (NADH9), EC 1.6.5.3
   2-Demethylmenaquinone 8 + H+ + NADH → 2-Demethylmenaquinol 8 + NAD+  (cytosol)
   Genes: (IS111_RS07685 or IS111_RS10750) or IS111_RS12055

15. Trimethylamine N-oxide reductase (demethylmenaquinol 8) (TMAOR2), EC 1.6.6.9
   2-Demethylmenaquinol 8 + H+ + Trimethylamine N-oxide → 2-Demethylmenaquinone 8 + H2O + trimethylamine  (cytosol)